# O-Antigen nucleotide sugar biosynthesis - Acinetobacter sp. ESL0695
KEGG pathway aces00541
Organism: Acinetobacter sp. ESL0695
Genes are placed on KEGG's reference pathway by orthology. The organism may not use every step.
Only part of this genome's gene assignments is listed here.
Class: Metabolism > Glycan biosynthesis and metabolism

[Reactions]
  N-Acetyl-alpha-D-glucosamine 1-phosphate => UDP-N-acetyl-alpha-D-glucosamine. UTP + N-Acetyl-alpha-D-glucosamine 1-phosphate <=> Diphosphate + UDP-N-acetyl-alpha-D-glucosamine (R00416, EC 2.7.7.23). Catalysed by bifunctional UDP-N-acetylglucosamine pyrophosphorylase / glucosamine-1-phosphate N-acetyltransferase: glmU (OZX61_00485).
